One subsystem of 1870984.4 (emmamglass/ProbioticsAndWomensHealth), a genome-scale metabolic model of Anaerococcus mediterraneensis: 11 reactions and 12 genes.
The model file names no subsystems; reactions are grouped by the subsystem or pathway that their identifiers have in BiGG, VMH, KEGG or MetaCyc, so a group may be only a fragment of its pathway.
Identifiers like acry:AC20117_10945 are KEGG genes, often of other species, which seem to stand in for this genome's matching genes.

reaction | equation | compartment | EC | gene rule | PMID
Creatine amidinohydrolase | Creatine + H2O => Urea + Sarcosine | cytosol | 3.5.3.3 | acry:AC20117_10945 | -
SARCOX-RXN | H2O + O2 + Sarcosine => Formaldehyde + H2O2 + Glycine | cytosol | 1.5.3.1 | ctc:CTC_02435 | -
5,10-Methylenetetrahydrofolate:glycine hydroxymethyltransferase | L-Serine + Tetrahydrofolate <=> H2O + Glycine + 5-10-Methylenetetrahydrofolate | cytosol | 2.1.2.1 | apr:Apre_0915 | -
Rxn0-5234.M.Chlamyexp.L-Allo-Threonine | L-Allothreonine <=> Glycine + Acetaldehyde | cytosol | 4.1.2.48, 4.1.2.49, 4.1.2.5 | apr:Apre_0300 | -
Threonine Aldolase | L-Threonine <=> Glycine + Acetaldehyde | cytosol | 4.1.2.5 | apr:Apre_0300 | -
D-Glycerate Dehydrogenase | NAD + Glycerate <=> Hydroxypyruvate + NADH + H+ | cytosol | 1.1.1.26, 1.1.1.29, 1.1.1.81 | cah:CAETHG_0004 or tex:Teth514_1080 | -
L-O-Phosphoserine phosphohydrolase | phosphoserine + H2O => Phosphate + L-Serine | cytosol | 3.1.3.3 | gah:GAH_00536 | -
L-Serine Ammonia-Lyase | L-Serine => NH3 + Pyruvate | cytosol | 4.2.1.13, 4.3.1.17, 4.3.1.19 | apr:Apre_0098 or fpd:CTM68_04205 or apr:Apre_0097 | -
Aspartate-Semialdehyde Dehydrogenase | 4-Phospho-L-aspartate + NADPH + H+ <=> L-Aspartate4-semialdehyde + NADP + Phosphate | cytosol | 1.2.1.11 | kci:CKCE_0405 | -
L-serine dehydratase | L-Threonine => NH3 + 2-Oxobutyrate | cytosol | 4.3.1.19 | fpd:CTM68_04205 | -
Phosphoglycerate Dehydrogenase | NAD + 3-Phosphoglycerate <=> 3-Phosphonooxypyruvate + NADH + H+ | cytosol | 1.1.1.95 | dpm:FNV33_00895 | -

Genes: acry:AC20117_10945, cah:CAETHG_0004, tex:Teth514_1080, gah:GAH_00536, kci:CKCE_0405, apr:Apre_0915, apr:Apre_0098, fpd:CTM68_04205, apr:Apre_0097, dpm:FNV33_00895, apr:Apre_0300, ctc:CTC_02435

Subsystem: Glycine, serine and threonine metabolism